Glycolysis / Gluconeogenesis in Alistipes onderdonkii
Subsystem of 328813.0 (lanl/friendlyNets), a genome-scale metabolic model of Alistipes onderdonkii. It holds 13 reactions and 17 genes.
The model file names no subsystems; reactions are grouped by the subsystem or pathway that their identifiers have in BiGG, VMH, KEGG or MetaCyc, so a group may be only a fragment of its pathway.

1. ATP:oxaloacetate carboxy-lyase (transphosphorylating;phosphoenolpyruvate-forming) (rxn00247_c0), EC 4.1.1.49
   Oxaloacetate + ATP -> CO2 + Phosphoenolpyruvate + ADP  (cytosol)
   Genes: WP_055202270.1

2. 2-phospho-D-glycerate hydro-lyase (phosphoenolpyruvate-forming) (rxn00459_c0), EC 4.2.1.11
   2-Phospho-D-glycerate <-> H2O + Phosphoenolpyruvate  (cytosol)
   Genes: WP_022331817.1

3. ATP:pyruvate 2-O-phosphotransferase (rxn00148_c0), EC 2.7.1.40
   ATP + Pyruvate -> ADP + Phosphoenolpyruvate + H+  (cytosol)
   Genes: WP_141405530.1

4. D-Glyceraldehyde-3-phosphate:NAD+ oxidoreductase(phosphorylating) (rxn00781_c0), EC 1.2.1.12, 1.2.1.59
   Glyceraldehyde3-phosphate + NAD + Phosphate <-> 1,3-Bisphospho-D-glycerate + NADH + H+  (cytosol)
   Genes: WP_018694721.1

5. ATP:3-phospho-D-glycerate 1-phosphotransferase (rxn01100_c0), EC 2.7.2.3
   ATP + 3-Phosphoglycerate <-> ADP + 1,3-Bisphospho-D-glycerate  (cytosol)
   Genes: WP_055201692.1

6. beta-D-Glucose 6-phosphate ketol-isomerase (rxn02380_c0), EC 5.3.1.9
   beta-D-Glucose 6-phosphate <-> D-fructose-6-phosphate  (cytosol)
   Genes: WP_055203982.1

7. D-glyceraldehyde-3-phosphate aldose-ketose-isomerase (rxn00747_c0), EC 5.3.1.1
   Glyceraldehyde3-phosphate <-> Glycerone-phosphate  (cytosol)
   Genes: WP_022332133.1

8. 2-Phospho-D-glycerate 2,3-phosphomutase (rxn01106_c0), EC 5.4.2.1, 5.4.2.11, 5.4.2.12
   2-Phospho-D-glycerate <-> 3-Phosphoglycerate  (cytosol)
   Genes: WP_022333680.1 or WP_032134476.1

9. Ethanol:NAD+ oxidoreductase (rxn00543_c0), EC 1.1.1.1, 1.1.1.71
   Ethanol + NAD <-> NADH + H+ + Acetaldehyde  (cytosol)
   Genes: WP_055202414.1

10. pyruvate:thiamin diphosphate acetaldehydetransferase (decarboxylating) (rxn00011_c0), EC 1.2.4.1, 2.2.1.6, 4.1.1.1
   TPP + Pyruvate + H+ -> 2-Hydroxyethyl-ThPP + CO2  (cytosol)
   Genes: WP_018696337.1 and WP_055204702.1

11. Acetate:CoA ligase (AMP-forming) (rxn00175_c0), EC 6.2.1.1
   ATP + CoA + Acetate -> PPi + AMP + Acetyl-CoA + H+  (cytosol)
   Genes: WP_149873563.1

12. alpha-D-Glucose 1-phosphate 1,6-phosphomutase (rxn00704_c0), EC 5.4.2.2, 5.4.2.5
   Glucose-1-phosphate <-> D-glucose-6-phosphate  (cytosol)
   Genes: WP_055203392.1

13. D-glucose 1-epimerase (rxn01171_c0), EC 5.1.3.3
   D-Glucose <-> beta-D-Glucose  (cytosol)
   Genes: WP_055203214.1 or WP_055204946.1 or WP_279068315.1

Genes: WP_055202270.1, WP_141405530.1, WP_018694721.1, WP_055203982.1, WP_022332133.1, WP_055201692.1, WP_022333680.1, WP_032134476.1, WP_055202414.1, WP_018696337.1, WP_055204702.1, WP_022331817.1, WP_149873563.1, WP_055203392.1, WP_055203214.1, WP_055204946.1, WP_279068315.1